One subsystem of YL31 (AGStecher/OMM12-Resource), a genome-scale metabolic model of Flavonifractor plautii: 21 reactions and 8 genes.

reaction | equation | compartment | EC | gene rule | PMID
(S)-malate hydro-lyase (fumarate-forming) | L-Malate <-> H2O + Fumarate | cytosol | 4.2.1.2 | QQR04699_1 or QQR07463_1 or QQR07523_1 | -
fumarate reductase | Fumarate + Menaquinol 8 -> Succinate + Menaquinone 8 | cytosol | 1.3.5.1 | QQR05997_1 | -
Succinate:CoA ligase (ADP-forming) | ATP + CoA + Succinate <-> Phosphate + ADP + Succinyl-CoA | cytosol | 6.2.1.5 | - | -
2-oxoglutarate synthase | H+ + CO2 + Succinyl-CoA + 2 Reducedferredoxin <-> 2-Oxoglutarate + CoA + 2 Oxidizedferredoxin | cytosol | 1.2.7.3, 1.2.7.9 | - | -
rxn11735 | ATP + 2-Oxoglutarate + H2CO3 -> Phosphate + H+ + ADP + Oxalosuccinate | cytosol | 6.4.1.7 | QQR05415_1 or QQR06753_1 | -
pyruvate ferredoxin oxidoreductase | H+ + CO2 + Acetyl-CoA + 2 Reducedferredoxin <-> Pyruvate + CoA + 2 Oxidizedferredoxin | cytosol | 1.2.7.1, 1.2.7.2 | - | -
PDH2 | 2 H+ + Pyruvate + FMN + CoA -> CO2 + Acetyl-CoA + FMNH2 | cytosol | 1.2.7.1, 1.2.7.2 | - | -
2-oxobutanoate:ferredoxin 2-oxidoreductase (CoA-propionylating) | CoA + 2-Oxobutyrate + 2 Oxidizedferredoxin -> H+ + CO2 + Propionyl-CoA + 2 Reducedferredoxin | cytosol | 1.2.7.1, 1.2.7.2 | QQR06599_1 | -
fumarate reductase complex (i.e. FRD, involved in anaerobic respiration, repressed in aerobic respiration) | Succinate + Ubiquinone-8 -> Fumarate + Ubiquinol-8 | cytosol | 1.3.5.1 | - | -
fumarate reductase | Fumarate + 2-Demethylmenaquinol 8 -> Succinate + 2-Demethylmenaquinone 8 | cytosol | 1.3.5.1 | QQR05997_1 | -
Succinic dehydrogenase | Succinate + Ubiquinone-6 -> Fumarate + Ubiquinol-6 | cytosol | 1.3.5.1 | - | -
succinate dehydrogenase (menaquinol 7:0 proton) | Fumarate [cytosol] + mql7 [extracellular space] <-> Succinate [cytosol] + Menaquinone 7 [extracellular space] | several | 1.3.5.1 | QQR05997_1 | -
succinate dehydrogenase (methylmenaquinol 7: 0proton) | Fumarate [cytosol] + methymenaquinol 7 [extracellular space] -> Succinate [cytosol] + methylmenaquinone 7 [extracellular space] | several | 1.3.5.1 | QQR05997_1 | -
citrate hydroxymutase | Citrate <-> Isocitrate | cytosol | 4.2.1.3, 4.2.1.4 | QQR05661_1 | -
isocitrate hydro-lyase (cis-aconitate-forming) | Isocitrate <-> H2O + cis-Aconitate | cytosol | 4.2.1.3, 4.2.1.4 | QQR05661_1 | -
citrate hydro-lyase (cis-aconitate-forming) | Citrate <-> H2O + cis-Aconitate | cytosol | 4.2.1.3, 4.2.1.4 | QQR05661_1 | -
isocitrate hydro-lyase (cis-aconitate-forming) | D-threo-Isocitric acid <-> H2O + cis-Aconitate | cytosol | 4.2.1.3, 4.2.1.4 | QQR05661_1 | -
isocitrate hydro-lyase (cis-aconitate-forming) | D-erythro-Isocitric acid <-> H2O + cis-Aconitate | cytosol | 4.2.1.3, 4.2.1.4 | QQR05661_1 | -
Itaconate:CoA ligase (ADP-forming) | H+ + ATP + CoA + Itaconate <-> Phosphate + ADP + Itaconyl-CoA | cytosol | 6.2.1.5 | - | -
citrate hydroxymutase | Citrate <-> D-threo-Isocitric acid | cytosol | 4.2.1.3, 4.2.1.4 | QQR05661_1 | -
citrate hydroxymutase | Citrate <-> D-erythro-Isocitric acid | cytosol | 4.2.1.3, 4.2.1.4 | QQR05661_1 | -

Subsystem: reductive TCA cycle II